Pathway: Sulfur relay system - Salmonella enterica subsp. enterica serovar Heidelberg 41578
KEGG pathway seeh04122
Organism: Salmonella enterica subsp. enterica serovar Heidelberg 41578 (Prokaryotes > Bacteria > Enterobacteria > Salmonella)
Derived from the reference map by orthology, which does not show that the pathway is active here.
Class: Genetic Information Processing > Folding, sorting and degradation

Ubiquitin and ubiquitin-like proteins (Ubls) are signalling messengers that control many cellular functions, such as cell proliferation, apoptosis, and DNA repair. It is suggested that Ub-protein modification evolved from prokaryotic sulfurtransfer systems. Molybdenum cofactor (Moco) and thiamin are sulfur-containing cofactors whose biosynthesis includes a key sulfur transfer step that uses unique sulfur carrier proteins, MoaD and ThiS. Ubiquitin, MoaD, and ThiS are all structurally related proteins whose C-termini are activated through adenylation by homologous E1-like enzymes. s2T biosynthesis may share similar chemistry with Moco and thiamin synthesis. In Saccharomyces cerevisiae, Urm1 and Uba4 function as part of a ubl protein conjugation system, though they have sequence homology to bacterial sulfur-transfer enzymes and the ability to function in sulfur transfer.

## Interactions and regulation (reference wiring, genes placed by orthology)
- SEEH1578_22035 [iscS] activates sseA.
- SEEH1578_22035 [iscS] activates SEEH1578_03960 [tusA].
- SEEH1578_03960 [tusA] activates SEEH1578_03335 [tusD].
- SEEH1578_03335 [tusD] activates SEEH1578_03330 [tusC] and SEEH1578_14660 [tusE].
- SEEH1578_14660 [tusE] activates mnmA by binding.
- moaD binds SEEH1578_13615 [moeB].
- moaD activates moaE.
- SEEH1578_22035 [iscS] activates SEEH1578_13615 [moeB].
- SEEH1578_03325 [tusB] activates SEEH1578_03330 [tusC].
- SEEH1578_22035 [iscS] activates SEEH1578_11555 [thiI].
- SEEH1578_11555 [thiI] binds SEEH1578_06990 [thiF].
- SEEH1578_06985 [thiS] activates SEEH1578_06990 [thiF].

## Genes
- SEEH1578_22035: cysteine desulfurase [K04487; EC 2.8.1.7]
- sseA (SEEH1578_21980): 3-mercaptopyruvate sulfurtransferase [K01011; EC 2.8.1.1, 2.8.1.2]
- SEEH1578_03960: sulfurtransferase tusA [K04085; EC 2.8.1.-]
- SEEH1578_03325: sulfur transfer complex subunit TusB [K07237]
- SEEH1578_03330: sulfur relay protein TusC [K07236]
- SEEH1578_03335: sulfur transfer complex subunit TusD [K07235; EC 2.8.1.-]
- SEEH1578_14660: sulfur transfer protein TusE [K11179; EC 2.8.1.-]
- mnmA (SEEH1578_15405): tRNA-specific 2-thiouridylase MnmA [K00566; EC 2.8.1.13]
- moaE (SEEH1578_13425): molybdopterin guanine dinucleotide biosynthesis protein MoaE [K03635; EC 2.8.1.12]
- moaA (SEEH1578_13405): molybdenum cofactor biosynthesis protein A [K03639; EC 4.1.99.22]
- moaD (SEEH1578_13420): molybdopterin synthase small subunit [K03636]
- SEEH1578_13615: molybdopterin biosynthesis protein MoeB [K21029; EC 2.7.7.80]
- moaC (SEEH1578_13415): molybdenum cofactor biosynthesis protein MoaC [K03637; EC 4.6.1.17]
- mogA (SEEH1578_09070): molybdenum cofactor biosynthesis protein MogA [K03831; EC 2.7.7.75]
- SEEH1578_13410: molybdopterin biosynthesis protein B [K03638; EC 2.7.7.75]
- SEEH1578_11555: tRNA s(4)U8 sulfurtransferase [K03151; EC 2.8.1.4]
- SEEH1578_06985: sulfur carrier protein ThiS [K03154]
- SEEH1578_06990: sulfur carrier protein ThiS adenylyltransferase [K03148; EC 2.7.7.73]
